Glutathione metabolism - Escherichia coli O157:H7 EDL933 (EHEC)
KEGG pathway ece00480
Organism: Escherichia coli O157:H7 EDL933 (EHEC) (Prokaryotes > Bacteria > Enterobacteria > Escherichia)
Projected from a reference pathway through KEGG orthologs, so not all of it need apply to this organism.
Class: Metabolism > Metabolism of other amino acids

## Glutathione biosynthesis, glutamate => glutathione (module M00118, complete in this genome)
1) L-Glutamate => gamma-L-Glutamyl-L-cysteine. ATP + L-Glutamate + L-Cysteine <=> ADP + Orthophosphate + gamma-L-Glutamyl-L-cysteine (R00894, EC 6.3.2.2). Catalysed by glutamate---cysteine ligase: gshA (Z3989); glutamate---cysteine ligase / carboxylate-amine ligase: ybdK (Z0720).
2) gamma-L-Glutamyl-L-cysteine => Glutathione. ATP + gamma-L-Glutamyl-L-cysteine + Glycine <=> ADP + Orthophosphate + Glutathione (R00497, EC 6.3.2.3). Catalysed by glutathione synthase: gshB (Z4292).

## Further reactions
5-Oxoproline => L-Glutamate. ATP + 5-Oxoproline + 2 H2O <=> ADP + Orthophosphate + L-Glutamate (R00251, EC 3.5.2.9). Catalysed by 5-oxoprolinase (ATP-hydrolysing) subunit A: ybgL (Z0864); 5-oxoprolinase (ATP-hydrolysing) subunit B: ybgJ (Z0862); 5-oxoprolinase (ATP-hydrolysing) subunit C: ybgK (Z0863).
NADPH + Glutathione disulfide => NADP+ + Glutathione. 2 Glutathione + NADP+ <=> Glutathione disulfide + NADPH + H+ (R00115, EC 1.8.1.7). Catalysed by glutathione reductase (NADPH): gor (Z4900).
Glutathione => Glutathione disulfide. Hydrogen peroxide + 2 Glutathione <=> Glutathione disulfide + 2 H2O (R00274, EC 1.11.1.9). Catalysed by glutathione peroxidase: btuE (Z2739).
Glutathione => Cys-Gly + L-Glutamate. Glutathione + H2O <=> Cys-Gly + L-Glutamate (R00494, EC 3.4.19.13). Catalysed by gamma-glutamyltranspeptidase / glutathione hydrolase: ggt (Z4813).
Cys-Gly => Glycine + L-Cysteine. Cys-Gly + H2O <=> L-Cysteine + Glycine (R00899, EC 3.4.11.1, 3.4.11.2, 3.4.11.23, 3.4.13.-). Catalysed by leucyl aminopeptidase: pepA (Z5872); aminopeptidase N: pepN (Z1280); dipeptidase D: pepD (Z0298); PepB aminopeptidase: pepB (Z3790).
Glutathione + L-Amino acid => (5-L-Glutamyl)-L-amino acid + Cys-Gly. Glutathione + L-Amino acid <=> Cys-Gly + (5-L-Glutamyl)-L-amino acid (R01262, EC 2.3.2.2). Catalysed by gamma-glutamyltranspeptidase / glutathione hydrolase: ggt.
Spermidine + Glutathione => Glutathionylspermidine. ATP + Glutathione + Spermidine <=> ADP + Orthophosphate + Glutathionylspermidine (R01917, EC 6.3.1.8). Catalysed by glutathionylspermidine amidase/synthetase: gsp (Z4342).
Glutathionylspermidine => Spermidine + Glutathione. Glutathionylspermidine + H2O <=> Glutathione + Spermidine (R01918, EC 3.5.1.78). Catalysed by glutathionylspermidine amidase/synthetase: gsp.
RX + Glutathione => R-S-Glutathione. RX + Glutathione <=> Halide + R-S-Glutathione (R03522, EC 2.5.1.18). Catalysed by glutathione S-transferase: yliJ (Z1064), gst (Z2647), yfcF (Z3563).
R-S-Glutathione => R-S-Cysteinylglycine + L-Glutamate. R-S-Glutathione + H2O <=> R-S-Cysteinylglycine + L-Glutamate (R03916, EC 2.3.2.2). Catalysed by gamma-glutamyltranspeptidase / glutathione hydrolase: ggt.
R-S-Cysteinylglycine => S-Substituted L-cysteine + Glycine. R-S-Cysteinylglycine + H2O <=> S-Substituted L-cysteine + Glycine (R04951, EC 3.4.11.1, 3.4.11.2, 3.4.11.23, 3.4.13.-). Catalysed by leucyl aminopeptidase: pepA; aminopeptidase N: pepN; dipeptidase D: pepD; PepB aminopeptidase: pepB.
Glutathione <=> Cys-Gly + 5-Oxoproline (R11861, EC 4.3.2.7). Catalysed by glutathione-specific gamma-glutamylcyclotransferase: chaC (Z1993).
NADP+ => NADPH. Isocitrate + NADP+ <=> 2-Oxoglutarate + CO2 + NADPH + H+ (R00267, EC 1.1.1.42). Catalysed by isocitrate dehydrogenase: icdA (Z1865).
NADP+ => NADPH. 6-Phospho-D-gluconate + NADP+ <=> D-Ribulose 5-phosphate + CO2 + NADPH + H+ (R01528, EC 1.1.1.44). Catalysed by 6-phosphogluconate dehydrogenase: gnd (Z3191).
NADP+ => NADPH. beta-D-Glucose 6-phosphate + NADP+ <=> D-Glucono-1,5-lactone 6-phosphate + NADPH + H+ (R02736, EC 1.1.1.363, 1.1.1.49). Catalysed by glucose-6-phosphate 1-dehydrogenase: zwf (Z2904).
L-Ornithine => Putrescine. L-Ornithine <=> Putrescine + CO2 (R00670, EC 4.1.1.17). Catalysed by ornithine decarboxylase: speF (Z0839), speC (Z4310).
Putrescine => Spermidine. S-Adenosylmethioninamine + Putrescine <=> 5'-Methylthioadenosine + Spermidine (R01920, EC 2.5.1.16). Catalysed by spermidine synthase: speE (Z0131).
Cadaverine => Aminopropylcadaverine. S-Adenosylmethioninamine + Cadaverine <=> 5'-Methylthioadenosine + Aminopropylcadaverine (R08359, EC 2.5.1.16). Catalysed by spermidine synthase: speE.

## Modules complete in this genome
Glutathione biosynthesis, glutamate => glutathione (M00118)
